A KEGG organism pathway
Organism: Bacillus subtilis XF-1 (Prokaryotes > Bacteria > Bacilli > Bacillus)
Genes are placed on KEGG's reference pathway by orthology. The organism may not use every step.

[Reaction sequence 1 (genes listed for only part of it)]
Step 1: L-Glutamate => 4-Aminobutanoate. Reaction R00261. No gene is listed for this step.
Step 2: 4-Aminobutanoate <=> Succinate semialdehyde. 4-Aminobutanoate + 2-Oxoglutarate <=> Succinate semialdehyde + L-Glutamate (R01648, EC 2.6.1.19). Catalysed by 4-aminobutyrate aminotransferase / (S)-3-amino-2-methylpropionate transaminase / 5-aminovalerate transaminase: gabT (C663_0383).
Step 3: Succinate semialdehyde => Succinate. Succinate semialdehyde + NAD+ + H2O <=> Succinate + NADH + H+ (R00713, EC 1.2.1.16). Catalysed by succinate-semialdehyde dehydrogenase / glutarate-semialdehyde dehydrogenase: gabD (C663_0384). Alternatively: Succinate semialdehyde + NADP+ + H2O <=> Succinate + NADPH + H+ (R00714, EC 1.2.1.16, 1.2.1.79). Catalysed by succinate-semialdehyde dehydrogenase / glutarate-semialdehyde dehydrogenase: gabD.

[Further reactions]
  L-Glutamate <=> Ammonia + 2-Oxoglutarate. L-Glutamate + NAD+ + H2O <=> 2-Oxoglutarate + Ammonia + NADH + H+ (R00243, EC 1.4.1.2). Catalysed by glutamate dehydrogenase: gudB (C663_2172), rocG1 (C663_3685).
  L-Glutamate <=> Ammonia + 2-Oxoglutarate. L-Glutamate + NADP+ + H2O <=> 2-Oxoglutarate + Ammonia + NADPH + H+ (R00248, EC 1.4.1.13). Catalysed by glutamate synthase (NADPH) large chain: gltA1 (C663_1907); glutamate synthase (NADPH) small chain: gltB (C663_1906).
  L-Glutamine + 2-Oxoglutarate => L-Glutamate. 2 L-Glutamate + NADP+ <=> L-Glutamine + 2-Oxoglutarate + NADPH + H+ (R00114, EC 1.4.1.13). Catalysed by glutamate synthase (NADPH) large chain: gltA1; glutamate synthase (NADPH) small chain: gltB.
  L-Glutamate => L-Glutamine. ATP + L-Glutamate + Ammonia <=> ADP + Orthophosphate + L-Glutamine (R00253, EC 6.3.1.2). Catalysed by glutamine synthetase: glnA (C663_1795).
  L-Glutamine => Ammonia + L-Glutamate. L-Glutamine + H2O <=> L-Glutamate + Ammonia (R00256, EC 3.5.1.2, 6.3.5.5). Catalysed by glutaminase: glsA1 (C663_0232), ylaM (C663_1527); carbamoyl-phosphate synthase large subunit: carB (C663_1151), pyrAB (C663_1596); carbamoyl-phosphate synthase small subunit: carA (C663_1150), pyrAA (C663_1595); phosphoribosylformylglycinamidine synthase subunit PurQ / glutaminase: purQ (C663_0669).
  L-Glutamine => Carbamoyl phosphate. 2 ATP + L-Glutamine + HCO3- + H2O <=> 2 ADP + Orthophosphate + L-Glutamate + Carbamoyl phosphate (R00575, EC 6.3.5.5). Catalysed by carbamoyl-phosphate synthase large subunit: carB, pyrAB; carbamoyl-phosphate synthase small subunit: carA, pyrAA.
  2-Oxoglutaramate => 2-Oxoglutarate. 2-Oxoglutaramate + H2O <=> 2-Oxoglutarate + Ammonia (R00269, EC 3.5.1.3). Catalysed by omega-amidase: mtnU (C663_1398).
  L-Glutamine => D-Glucosamine 6-phosphate. L-Glutamine + D-Fructose 6-phosphate <=> L-Glutamate + D-Glucosamine 6-phosphate (R00768, EC 2.6.1.16). Catalysed by glutamine---fructose-6-phosphate transaminase (isomerizing): glmS (C663_0177).
  L-Glutamine => 5-Phosphoribosylamine. 5-Phosphoribosylamine + Diphosphate + L-Glutamate <=> L-Glutamine + 5-Phospho-alpha-D-ribose 1-diphosphate + H2O (R01072, EC 2.4.2.14). Catalysed by amidophosphoribosyltransferase: purF (C663_0671).
  (S)-1-Pyrroline-5-carboxylate <=> L-Glutamate. (S)-1-Pyrroline-5-carboxylate + NAD+ + 2 H2O <=> L-Glutamate + NADH + H+ (R00707, EC 1.2.1.88). Catalysed by 1-pyrroline-5-carboxylate dehydrogenase: rocA (C663_3684), ycgN (C663_0311).
  (S)-1-Pyrroline-5-carboxylate <=> L-Glutamate. (S)-1-Pyrroline-5-carboxylate + NADP+ + 2 H2O <=> L-Glutamate + NADPH + H+ (R00708, EC 1.2.1.88). Catalysed by 1-pyrroline-5-carboxylate dehydrogenase: rocA, ycgN.
  Pyruvate => L-Alanine. L-Alanine + NAD+ + H2O <=> Pyruvate + Ammonia + NADH + H+ (R00396, EC 1.4.1.1). Catalysed by alanine dehydrogenase: ald (C663_3052).
  2-Oxosuccinamate => Oxaloacetate. 2-Oxosuccinamate + H2O <=> Oxaloacetate + Ammonia (R00348, EC 3.5.1.3). Catalysed by omega-amidase: mtnU.
  L-Aspartate <=> Oxaloacetate. L-Aspartate + 2-Oxoglutarate <=> Oxaloacetate + L-Glutamate (R00355, EC 2.6.1.1). Catalysed by aspartate aminotransferase: aspB (C663_2110); aspartate aminotransferase: yhdR (C663_0981).
  L-Aspartate => Oxaloacetate. L-Aspartate + H2O + Oxygen <=> Oxaloacetate + Ammonia + Hydrogen peroxide (R00357, EC 1.4.3.16). Catalysed by L-aspartate oxidase: nadB (C663_2628).
  L-Asparagine => L-Aspartate. L-Asparagine + H2O <=> L-Aspartate + Ammonia (R00485, EC 3.5.1.1). Catalysed by L-asparaginase: ansZ (C663_0260), ansA (C663_2235).
  L-Aspartate => Fumarate. L-Aspartate <=> Fumarate + Ammonia (R00490, EC 4.3.1.1). Catalysed by aspartate ammonia-lyase: ansB (C663_2234).
  L-Aspartate <=> L-Asparagine. ATP + L-Aspartate + L-Glutamine + H2O <=> AMP + Diphosphate + L-Asparagine + L-Glutamate (R00578, EC 6.3.5.4). Catalysed by asparagine synthase (glutamine-hydrolysing): asnO (C663_1103).
  L-Aspartate => N6-(1,2-Dicarboxyethyl)-AMP. GTP + IMP + L-Aspartate <=> GDP + Orthophosphate + N6-(1,2-Dicarboxyethyl)-AMP (R01135, EC 6.3.4.4). Catalysed by adenylosuccinate synthase: purA (C663_3960).
  N6-(1,2-Dicarboxyethyl)-AMP => Fumarate. N6-(1,2-Dicarboxyethyl)-AMP <=> Fumarate + AMP (R01083, EC 4.3.2.2). Catalysed by adenylosuccinate lyase: purB (C663_0666).
  L-Aspartate => N-Carbamoyl-L-aspartate. Carbamoyl phosphate + L-Aspartate <=> Orthophosphate + N-Carbamoyl-L-aspartate (R01397, EC 2.1.3.2). Catalysed by aspartate carbamoyltransferase catalytic subunit: pyrB (C663_1593).
  L-Aspartate => N-(L-Arginino)succinate. ATP + L-Citrulline + L-Aspartate <=> AMP + Diphosphate + N-(L-Arginino)succinate (R01954, EC 6.3.4.5). Catalysed by argininosuccinate synthase: argG (C663_2792).
  N-(L-Arginino)succinate => Fumarate. N-(L-Arginino)succinate <=> Fumarate + L-Arginine (R01086, EC 4.3.2.1). Catalysed by argininosuccinate lyase: argH (C663_2791).

This pathway is Alanine, aspartate and glutamate metabolism - Bacillus subtilis XF-1.
KEGG pathway bsx00250
Class: Metabolism > Amino acid metabolism
